AGORA2 Staphylococcus aureus subsp aureus IS 105: Nucleotide interconversion
Organism: Staphylococcus aureus subsp aureus IS 105
67 reactions and 31 genes.

1. 2,3-Cyclic UMP 3-nucleotidohydrolase, EC 3.1.4.16
   2,3-cyclic UMP(1-) + H2O → 3-UMP(2-) + H+  (cytosol)
   Genes: IS105_RS09615 or IS105_RS06570
   MetaNetX MNXR34

2. 2,3-Cyclic CMP 3-nucleotidohydrolase, EC 3.1.4.16
   2,3-Cyclic CMP + H2O → 3-cmp + H+  (cytosol)
   Genes: IS105_RS09615 or IS105_RS06570
   MetaNetX MNXR35

3. 2,3-Cyclic AMP 3-nucleotidohydrolase, EC 3.1.4.16
   2,3-Cyclic AMP + H2O → 3-AMP(2-) + H+  (cytosol)
   Genes: IS105_RS06570 or IS105_RS09615
   MetaNetX MNXR36

4. 2,3-Cyclic GMP 3-nucleotidohydrolase, EC 3.1.4.16
   2,3-Cyclic GMP + H2O → 3-GMP + H+  (cytosol)
   Genes: IS105_RS06570 or IS105_RS09615
   MetaNetX MNXR37

5. Adenylate Kinase, EC 2.7.4.3
   AMP + ATP ⇌ 2 ADP  (cytosol)
   Genes: 904781.3.2373_17.peg
   Rhea 12976; KEGG R00127; MetaNetX MNXR95450

6. adenylate kinase (Inorganic triphosphate), EC 2.7.4.3
   AMP + triphosphate(5-) ⇌ ADP + Diphosphate  (cytosol)
   Genes: IS105_RS16415
   MetaNetX MNXR480

7. Adentylate Kinase (GTP), EC 2.7.4.10, 2.7.4.4
   AMP + GTP ⇌ ADP + GDP  (cytosol)
   Genes: 904781.3.2373_17.peg
   MetaNetX MNXR95452

8. Adenylate Cyclase, EC 4.6.1.1
   ATP → 3,5-cyclic AMP(1-) + Diphosphate  (cytosol)
   Genes: IS105_RS09515 or IS105_RS09515
   Rhea 15392; KEGG R00089; MetaNetX MNXR95444

9. ADPribose Diphosphatase, EC 3.6.1.13
   ADPribose + H2O → AMP + 2 H+ + alpha-D-Ribose 5-phosphate  (cytosol)
   Genes: IS105_RS12295
   MetaNetX MNXR95480

10. 3, 5-Bisphosphate Nucleotidase, EC 3.1.3.7, 3.1.3.97
   H2O + adenosine 3,5-bismonophosphate(4-) → AMP + phosphate  (cytosol)
   Rhea 10043; KEGG R00188; MetaNetX MNXR96321

11. ATPcytidine 5-Phosphotransferase, EC 2.7.1.213, 2.7.1.48
   ATP + Cytidine → ADP + CMP + H+  (cytosol)
   Genes: IS105_RS09765
   Rhea 24677; KEGG R00513; MetaNetX MNXR97041

12. cytidine kinase (GTP), EC 2.7.1.213, 2.7.1.48
   Cytidine + GTP → CMP + GDP + H+  (cytosol)
   Genes: IS105_RS09765
   Rhea 28165; KEGG R00517; MetaNetX MNXR97042

13. Cytidylate Kinase (CMP), EC 2.7.4.14, 2.7.4.25
   ATP + CMP ⇌ ADP + CDP  (cytosol)
   Genes: IS105_RS17160
   Rhea 11603; KEGG R00512; MetaNetX MNXR97047

14. adenylate kinase (CTP)
   AMP + CTP ⇌ ADP + CDP  (cytosol)
   Genes: 904781.3.2373_17.peg

15. Nucleoside-Diphosphate Kinase (ATP:CDP), EC 2.7.4.6
   ATP + CDP ⇌ ADP + CTP  (cytosol)
   Genes: IS105_RS17220
   Rhea 25240; KEGG R00570; MetaNetX MNXR101936

16. ribonucleoside-triphosphate reductase (CTP), EC 1.17.4.2
   CTP + Reduced thioredoxin → dCTP + H2O + Oxidized thioredoxin  (cytosol)
   Genes: IS105_RS05545
   KEGG R02022; MetaNetX MNXR104076

17. adenylate kinase (dCTP)
   AMP + dCTP ⇌ ADP + dCDP  (cytosol)
   Genes: 904781.3.2373_17.peg

18. Cytidylate Kinase (dCMP), EC 2.7.4.13, 2.7.4.14, 2.7.4.25
   ATP + dCMP ⇌ ADP + dCDP  (cytosol)
   Genes: IS105_RS17160
   Rhea 25097; KEGG R01665; MetaNetX MNXR97053

19. Nucleoside-Diphosphate Kinase (ATP:dCDP), EC 2.7.4.6
   ATP + dCDP ⇌ ADP + dCTP  (cytosol)
   Genes: IS105_RS17220
   Rhea 27681; KEGG R02326; MetaNetX MNXR101939

20. Ribonucleoside-Diphosphate Reductase (CDP), EC 1.17.4.1
   CDP + Reduced thioredoxin → dCDP + H2O + Oxidized thioredoxin  (cytosol)
   Genes: IS105_RS10240 and IS105_RS10245 and IS105_RS10250
   KEGG R02024; MetaNetX MNXR104064

21. Deoxyuridine Kinase (ATP:Deoxyuridine), EC 2.7.1.145, 2.7.1.21
   ATP + Deoxyuridine → ADP + dUMP + H+  (cytosol)
   Genes: IS105_RS08560
   Rhea 28209; KEGG R02099; MetaNetX MNXR97817

22. Thymidylate Synthase, EC 2.1.1.45
   dUMP + 5,10-Methylenetetrahydrofolate → 7,8-Dihydrofolate + dTMP  (cytosol)
   Genes: 904781.3.433_20.peg or 904781.3.7_20.peg
   KEGG R02101; MetaNetX MNXR104889

23. DTMP Kinase, EC 2.7.4.12, 2.7.4.13, 2.7.4.9
   ATP + dTMP → ADP + dTDP  (cytosol)
   Genes: IS105_RS07960
   Rhea 13520; KEGG R02094; MetaNetX MNXR97804

24. adenylate kinase (dTTP)
   AMP + dTTP ⇌ ADP + dTDP  (cytosol)
   Genes: 904781.3.2373_17.peg

25. Nucleoside-Diphosphate Kinase (ATP:dTDP), EC 2.7.4.6
   ATP + dTDP ⇌ ADP + dTTP  (cytosol)
   Genes: IS105_RS17220
   Rhea 27685; KEGG R02093; MetaNetX MNXR101937

26. Deoxyuridine Phosphorylase, EC 2.4.2.1, 2.4.2.2, 2.4.2.3, 2.4.2.4
   Deoxyuridine + phosphate ⇌ 2-Deoxy-D-ribose 1-phosphate + uracil  (cytosol)
   Genes: (IS105_RS06525 or IS105_RS10690) or IS105_RS10705
   Rhea 22827; KEGG R02484; MetaNetX MNXR97818

27. Inosine hydrolase, EC 3.2.2.8
   H2O + Inosine → Hypoxanthine + D-ribose  (cytosol)
   Genes: IS105_RS11235
   MetaNetX MNXR69281

28. Nucleoside-Diphosphate Kinase (ATP:GDP), EC 2.7.4.6
   ATP + GDP ⇌ ADP + GTP  (cytosol)
   Genes: IS105_RS17220
   Rhea 27689; KEGG R00330; MetaNetX MNXR96119

29. Nucleoside-Diphosphate Kinase (ATP:UDP), EC 2.7.4.6
   ATP + UDP ⇌ ADP + UTP  (cytosol)
   Genes: 904781.3.2526_16.peg
   Rhea 25101; KEGG R00156; MetaNetX MNXR101935

30. CTP Synthase (NH3), EC 6.3.4.2
   ATP + Ammonium + UTP → ADP + CTP + 2 H+ + phosphate  (cytosol)
   Genes: IS105_RS10750
   Rhea 16600; KEGG R00571; MetaNetX MNXR96944

31. UTPcytidine 5-phosphotransferase, EC 2.7.1.48
   Cytidine + UTP → CMP + H+ + UDP  (cytosol)
   Genes: IS105_RS09765
   MetaNetX MNXR73672

32. ribonucleoside-triphosphate reductase (UTP), EC 1.17.4.2
   Reduced thioredoxin + UTP → dUTP + H2O + Oxidized thioredoxin  (cytosol)
   Genes: IS105_RS05545
   KEGG R02023; MetaNetX MNXR104079

33. adenylate kinase (dUTP)
   AMP + dUTP ⇌ ADP + dUDP  (cytosol)
   Genes: 904781.3.2373_17.peg

34. Nucleoside-Diphosphate Kinase (ATP:dUDP), EC 2.7.4.6
   ATP + dUDP ⇌ ADP + dUTP  (cytosol)
   Genes: IS105_RS17220
   Rhea 28585; KEGG R02331; MetaNetX MNXR101938

35. Uridine triphosphate:AMP phosphotransferase, EC 2.7.4.10
   AMP + UTP ⇌ ADP + UDP  (cytosol)
   Genes: 904781.3.2373_17.peg
   MetaNetX MNXR73615

36. 5-Nucleotidase (AMP), EC 3.1.3.5
   AMP + H2O → Adenosine + phosphate  (cytosol)
   Genes: IS105_RS14905
   Rhea 29378; KEGG R00183; MetaNetX MNXR102037

37. Purine-Nucleoside Phosphorylase (Adenosine), EC 2.4.2.1
   Adenosine + phosphate ⇌ Adenine + alpha-D-Ribose 1-phosphate  (cytosol)
   Genes: IS105_RS06525 or IS105_RS10690
   Rhea 27645; KEGG R01561; MetaNetX MNXR103343

38. Purine-Nucleoside Phosphorylase (Xanthosine), EC 2.4.2.-, 2.4.2.1
   phosphate + xanthosine ⇌ alpha-D-Ribose 1-phosphate + Xanthine  (cytosol)
   Genes: IS105_RS06525 or IS105_RS10690
   Rhea 27641; KEGG R02297; MetaNetX MNXR103349

39. Ribonucleoside-Diphosphate Reductase (ADP), EC 1.17.4.1
   ADP + Reduced thioredoxin → dADP + H2O + Oxidized thioredoxin  (cytosol)
   Genes: IS105_RS10250 and IS105_RS10245 and IS105_RS10240
   KEGG R02017; MetaNetX MNXR104060

40. adenylate kinase (dATP)
   AMP + dATP ⇌ ADP + dADP  (cytosol)
   Genes: 904781.3.2373_17.peg

41. guanylate kinase (GMPdATP), EC 2.7.4.8
   dATP + GMP ⇌ dADP + GDP  (cytosol)
   Genes: IS105_RS13295
   MetaNetX MNXR69139

42. Nucleoside-Diphosphate Kinase (ATP:dADP), EC 2.7.4.6
   ATP + dADP ⇌ ADP + dATP  (cytosol)
   Genes: IS105_RS17220
   Rhea 27677; KEGG R01137; MetaNetX MNXR101940

43. ATP:AMP Phosphotransferase Ec:2.7.4.11
   ATP + dAMP(2-) ⇌ ADP + dADP  (cytosol)
   Genes: IS105_RS16415
   MetaNetX MNXR68634

44. Ribonucleoside-Diphosphate Reductase (GDP), EC 1.17.4.1
   GDP + Reduced thioredoxin → dGDP + H2O + Oxidized thioredoxin  (cytosol)
   Genes: IS105_RS10245 and IS105_RS10250 and IS105_RS10240
   KEGG R02019; MetaNetX MNXR104062

45. adenylate kinase (dGTP)
   AMP + dGTP ⇌ ADP + dGDP  (cytosol)
   Genes: 904781.3.2373_17.peg

46. Deoxyguanylate Kinase (dGMP:ATP), EC 2.7.4.12, 2.7.4.13, 2.7.4.8
   ATP + dGMP ⇌ ADP + dGDP  (cytosol)
   Genes: IS105_RS13295
   Rhea 12700; KEGG R02090; MetaNetX MNXR97320

47. Nucleoside-Diphosphate Kinase (ATP:dGDP), EC 2.7.4.6
   ATP + dGDP ⇌ ADP + dGTP  (cytosol)
   Genes: IS105_RS17220
   Rhea 27693; KEGG R01857; MetaNetX MNXR96118

48. Ribonucleoside-Diphosphate Reductase (UDP), EC 1.17.4.1
   Reduced thioredoxin + UDP → dUDP + H2O + Oxidized thioredoxin  (cytosol)
   Genes: IS105_RS10245 and IS105_RS10250 and IS105_RS10240
   KEGG R02018; MetaNetX MNXR104066

49. ribonucleoside-triphosphate reductase (ATP), EC 1.17.4.2
   ATP + Reduced thioredoxin → dATP + H2O + Oxidized thioredoxin  (cytosol)
   Genes: IS105_RS05545
   KEGG R02014; MetaNetX MNXR104070

50. ribonucleoside-triphosphate reductase (GTP), EC 1.17.4.2
   GTP + Reduced thioredoxin → dGTP + H2O + Oxidized thioredoxin  (cytosol)
   Genes: IS105_RS05545
   KEGG R02020; MetaNetX MNXR104073

51. Thymidine Kinase (ATP:Thymidine), EC 2.7.1.145, 2.7.1.21
   ATP + Thymidine → ADP + dTMP + H+  (cytosol)
   Genes: IS105_RS08560
   KEGG R01567; MetaNetX MNXR104885

52. uridylate kinase (UMP), EC 2.7.4.22
   ATP + UMP → ADP + UDP  (cytosol)

53. Adenylosuccinate Synthase, EC 6.3.4.4
   L-aspartate + GTP + IMP → N6-(1,2-Dicarboxyethyl)-AMP + GDP + 2 H+ + phosphate  (cytosol)
   Genes: 904781.3.2104.peg
   Rhea 15756; KEGG R01135; MetaNetX MNXR95495

54. ITPcytidine 5-phosphotransferase, EC 2.7.4.14
   Cytidine + ITP(3-) → CMP + H+ + IDP(3-)  (cytosol)
   Genes: IS105_RS17160
   MetaNetX MNXR73711

55. Nucleoside-Diphosphate Kinase (ATP:IDP), EC 2.7.4.6
   ATP + IDP(3-) ⇌ ADP + ITP(3-)  (cytosol)
   Genes: IS105_RS17220
   Rhea 30350; KEGG R00722; MetaNetX MNXR101941

56. Deoxyadenosine Kinase, EC 2.7.1.145, 2.7.1.74, 2.7.1.76
   ATP + 2-deoxyadenosine → ADP + dAMP(2-) + H+  (cytosol)
   Genes: (IS105_RS05345 or IS105_RS05350) and (IS105_RS05345 or IS105_RS05350)
   Rhea 23455; KEGG R02089; MetaNetX MNXR97079

57. 5-Nucleotidase (dAMP), EC 3.1.3.5, 3.1.3.89
   dAMP(2-) + H2O → 2-deoxyadenosine + phosphate  (cytosol)
   Genes: IS105_RS14905
   Rhea 29374; KEGG R02088; MetaNetX MNXR102036

58. Guanylate Kinase (GMP:ATP), EC 2.7.4.8
   ATP + GMP ⇌ ADP + GDP  (cytosol)
   Genes: IS105_RS13295
   Rhea 20783; KEGG R00332; MetaNetX MNXR100144

59. GMP Reductase, EC 1.7.1.7
   GMP + 2 H+ + NADPH → IMP + NADP+ + Ammonium  (cytosol)
   Genes: 904781.3.2268.peg
   Rhea 17188; KEGG R01134; MetaNetX MNXR100382

60. IMP Dehydrogenase, EC 1.1.1.205
   H2O + IMP + NAD+ → H+ + NADH + Xanthosine 5-phosphate  (cytosol)
   Genes: 904781.3.1960_21.peg
   Rhea 11711; KEGG R01130; MetaNetX MNXR100830

61. GMP Synthase, EC 6.3.5.2
   ATP + L-glutamine + H2O + Xanthosine 5-phosphate → AMP + L-glutamate + GMP + 2 H+ + Diphosphate  (cytosol)
   Genes: 904781.3.1959_17.peg
   Rhea 11683; KEGG R01231; MetaNetX MNXR100384

62. 5-Nucleotidase (GMP), EC 3.1.3.5
   GMP + H2O → Guanosine + phosphate  (cytosol)
   Genes: IS105_RS14905
   Rhea 27717; KEGG R01227; MetaNetX MNXR100381

63. Guanosine ribohydrolase, EC 3.2.2.1
   Guanosine + H2O → Guanine + D-ribose  (cytosol)
   Genes: IS105_RS11235
   MetaNetX MNXR69180

64. 5-Nucleotidase (XMP), EC 3.1.3.5
   H2O + Xanthosine 5-phosphate → phosphate + xanthosine  (cytosol)
   Genes: IS105_RS14905
   Rhea 28533; KEGG R02719; MetaNetX MNXR102029

65. Xanthosine hydrolase, EC 3.2.2.8
   H2O + xanthosine → D-ribose + Xanthine  (cytosol)
   Genes: IS105_RS11235
   MetaNetX MNXR70077

66. 5-Nucleotidase (dGMP), EC 3.1.3.5, 3.1.3.89
   dGMP + H2O → Deoxyguanosine + phosphate  (cytosol)
   Genes: IS105_RS14905
   Rhea 29382; KEGG R01968; MetaNetX MNXR102038

67. ATP:Deoxyguanosine 5-Phosphotransferase, EC 2.7.1.113
   ATP + Deoxyguanosine → ADP + dGMP + H+  (cytosol)
   Genes: (IS105_RS05350 or IS105_RS05345) and (IS105_RS05345 or IS105_RS05350)
   MetaNetX MNXR1527

Genes: IS105_RS09615, IS105_RS06570, 904781.3.2373_17.peg, IS105_RS16415, IS105_RS09515, IS105_RS12295, 904781.3.2104.peg, IS105_RS10750, IS105_RS09765, IS105_RS17160, IS105_RS05345, IS105_RS05350, IS105_RS13295, IS105_RS07960, IS105_RS08560, IS105_RS06525, IS105_RS10690, IS105_RS10705, 904781.3.2268.peg, 904781.3.1959_17.peg, IS105_RS11235, 904781.3.1960_21.peg, IS105_RS17220, 904781.3.2526_16.peg, IS105_RS14905, IS105_RS10250, IS105_RS10245, IS105_RS10240, IS105_RS05545, 904781.3.433_20.peg, 904781.3.7_20.peg